De Novo Triacylglycerol Biosynthesis TG(20:0/22:4(7Z,10Z,13Z,16Z)/20:3(8Z,11Z,14Z)) (SMP0033897, PW034799)

Organism: Homo sapiens
Category: Metabolite Pathway / Metabolic

Description:
A triglyceride (TG, triacylglycerol, TAG, or triacylglyceride) is an ester derived from glycerol and three fatty acids. Triglycerides are the main constituents of body fat in humans and other animals, as well as vegetable fat. They are also present in the blood to enable the bidirectional transference of adipose fat and blood glucose from the liver, and are a major component of human skin oils. (Wikipedia) De novo biosynthesis of triglycerides is also known as the phosphatidic acid pathway, and it is mainly associated with the liver and adipose tissue. All membrane-localized enzymes are coloured dark green in the image. First, dihydroxyacetone phosphate (or glycerone phosphate) from glycolysis is used by the cytosolic enzyme glycerol-3-phosphate dehydrogenase [NAD(+)] to synthesize sn-glycerol 3-phosphate. Second, the mitochondrial outer membrane enzyme glycerol-3-phosphate acyltransferase esterifies an acyl-group to the sn-1 position of sn-glycerol 3-phosphate to form 1-acyl-sn-glycerol 3-phosphate (lysophosphatidic acid or LPA). The next three steps are localized to the endoplasmic reticulum membrane. The enzyme 1-acyl-sn-glycerol-3-phosphate acyltransferase converts LPA into phosphatidic acid (1,2-diacyl-sn-glycerol 3-phosphate) by esterifying an acyl-group to the sn-2 position of the glycerol backbone. Next, magnesium-dependent phosphatidate phosphatase catalyzes the conversion of phosphatidic acid into diacylglycerol. Last, the enzyme diacylglycerol O-acyltransferase synthesizes triacylglycerol from diacylglycerol and a fatty acyl-CoA.

Proteins:
Glycerol-3-phosphate acyltransferase 1, mitochondrial (GPAM, Q9HCL2); Glycerol-3-phosphate dehydrogenase [NAD(+)], cytoplasmic (GPD1, P21695); 1-acyl-sn-glycerol-3-phosphate acyltransferase alpha (AGPAT1, Q99943); Diacylglycerol O-acyltransferase 1 (DGAT1, O75907); Phosphatidate phosphatase LPIN1 (LPIN1, Q14693)

Metabolites:
Adrenoyl-CoA; Coenzyme A; DG(20:0/22:4(7Z,10Z,13Z,16Z)/0:0); Dihomo-gamma-Linolenoyl-CoA; Dihydroxyacetone phosphate; Eicosanoyl-CoA; Glycerol 3-phosphate; Hydrogen Ion; LPA(20:0/0:0); NAD; NADH; PA(20:0/22:4(7Z,10Z,13Z,16Z)); Phosphate; TG(20:0/22:4(7Z,10Z,13Z,16Z)/20:3(8Z,11Z,14Z)); Water

Reactions and transport:
1. NADH + Dihydroxyacetone phosphate + Hydrogen Ion => NAD + Glycerol 3-phosphate; enzyme: Glycerol-3-phosphate dehydrogenase [NAD(+)], cytoplasmic (GPD1)
2. Eicosanoyl-CoA + Glycerol 3-phosphate => Coenzyme A + LPA(20:0/0:0); enzyme: Glycerol-3-phosphate acyltransferase 1, mitochondrial (GPAM)
3. LPA(20:0/0:0) + Adrenoyl-CoA => Coenzyme A + PA(20:0/22:4(7Z,10Z,13Z,16Z)); enzyme: 1-acyl-sn-glycerol-3-phosphate acyltransferase alpha (AGPAT1)
4. Water + PA(20:0/22:4(7Z,10Z,13Z,16Z)) => DG(20:0/22:4(7Z,10Z,13Z,16Z)/0:0) + Phosphate; enzyme: Phosphatidate phosphatase LPIN1 (LPIN1)
5. DG(20:0/22:4(7Z,10Z,13Z,16Z)/0:0) + Dihomo-gamma-Linolenoyl-CoA => Coenzyme A + TG(20:0/22:4(7Z,10Z,13Z,16Z)/20:3(8Z,11Z,14Z)); enzyme: Diacylglycerol O-acyltransferase 1 (DGAT1)

Linked pathways:
Glycolysis via Dihydroxyacetone phosphate

References:
PMID 18238778, PMID 21873652, PMID 16214399, PMID 8944226, PMID 24549054, PMID 7772607, PMID 14702039, PMID 17974005